# Oxidative phosphorylation - Treponema pallidum subsp. pertenue CDC2
KEGG pathway tpc00190
Organism: Treponema pallidum subsp. pertenue CDC2 (Prokaryotes > Bacteria > Spirochaetota > Treponema)
Genes are placed on KEGG's reference pathway by orthology. The organism may not use every step.
Class: Metabolism > Energy metabolism

[Genes]
ntpA2 (TPECDC2_0529): two-sector ATPase, V(1) subunit A [K02117; EC 7.1.2.2, 7.2.2.1]
ntpA1 (TPECDC2_0426): two-sector ATPase, V(1) subunit A [K02117; EC 7.1.2.2, 7.2.2.1]
ntpB2 (TPECDC2_0528): two-sector ATPase, V(1) subunit B [K02118]
ntpB1 (TPECDC2_0427): two-sector ATPase, V(1) subunit B [K02118]
ntpD2 (TPECDC2_0527): two-sector ATPase, V(1) subunit D [K02120]
ntpD1 (TPECDC2_0428): two-sector ATPase, V(1) subunit D [K02120]
TPECDC2_0530: hypothetical protein [K02121]
ntpE (TPECDC2_0424): two-sector ATPase, V(1) subunit E [K02121]
TPECDC2_0535: hypothetical protein [K02107]
ntpI1 (TPECDC2_0429): two-sector ATPase, V(0) subunit I [K02123]
ntpI2 (TPECDC2_0533): two-sector ATPase, V(0) subunit I [K02123]
ntpK (TPECDC2_0430): two-sector ATPase, V(0) subunit K [K02124]
